iKS1317 (SysBioChalmers/Sco-GEM): beta-Alanine metabolism
Organism: Streptomyces coelicolor A3(2)
3 reactions and 7 genes.
The model file names no subsystems; reactions are grouped by the subsystem or pathway that their identifiers have in BiGG, VMH, KEGG or MetaCyc, so a group may be only a fragment of its pathway.

reaction | equation | compartment | EC | gene rule | PMID
APAT2r: 3-Aminopropanoate:2-oxoglutarate aminotransferase | 2-Oxoglutarate + beta-Alanine <-> L-Glutamate + Malonate semialdehyde | cytoplasm | 2.6.1.19, 2.6.1.55 | gabT or SCO6412 or SCO7034 or SC66T3.33 | -
3OXOR: malonate-semialdehyde dehydrogenase | H2O + Malonate semialdehyde + NAD+ -> 2 H+ + Malonate + NADH | cytoplasm | 1.2.1.15 | - | -
PCFO: Butyryl-CoA dehydrogenase | FAD + Propanoyl-CoA -> FADH2 + Acryloyl-CoA | cytoplasm | 1.3.8.7 | SCI30A.11 or SCO2774 or SCO6787 | -

Genes: gabT, SCO6412, SCO7034, SC66T3.33, SCI30A.11, SCO2774, SCO6787